haeplu (asaldivar93/haematococcus_lacustris): G_Fatty acid biosynthesis
Organism: an organism or community that the file does not name
41 reactions and 11 genes.

reaction | equation | compartment | EC | gene rule | PMID
EAR100x: enoyl-[acyl-carrier-protein] reductase (NADH) (n-C10:0) | H+ + NADH + trans-Dec-2-enoyl-[acyl-carrier protein] -> Decanoyl-ACP (n-C10:0ACP) + NAD+ | chloroplast | 2.3.1.- | KAL6752563.1 | -
3OAS120: 3-oxoacyl-[acyl-carrier-protein] synthase (n-C12:0) | Decanoyl-ACP (n-C10:0ACP) + Malonyl-[acyl-carrier protein] -> 3-Oxododecanoyl-[acyl-carrier protein] + acyl carrier protein + CO2 | chloroplast | 2.3.1.86 | KAL6746168.1 or KAL6746168.1 or KAL6746168.1 | -
3OAR120: 3-oxoacyl-[acyl-carrier-protein] reductase (n-C12:0) | 3-Oxododecanoyl-[acyl-carrier protein] + H+ + NADPH <-> (R)-3-Hydroxydodecanoyl-[acyl-carrier protein] + NADP+ | chloroplast | 1.1.1.100, 2.3.1.-, 2.3.1.85 | KAL6757345.1 or KAL6751250.1 | -
ACOATA: beta-ketoacyl-acyl-carrier-protein synthase III | Acetyl-CoA + acyl carrier protein -> Acetyl-ACP + CoA | chloroplast | 2.3.1.-, 2.3.1.179, 2.3.1.180 | KAL6763109.1 | -
KAS14: beta-ketoacyl-ACP synthase | Acetyl-ACP + Malonyl-[acyl-carrier protein] -> acyl carrier protein + Acetoacetyl-ACP + CO2 | chloroplast | 2.3.1.-, 2.3.1.179, 2.3.1.180 | KAL6746168.1 or KAL6746168.1 or KAL6746168.1 | -
MCOATA: malonyl-CoA:[acyl-carrier-protein] S-malonyltransferase | acyl carrier protein + Malonyl-CoA <-> CoA + Malonyl-[acyl-carrier protein] | chloroplast | 2.3.1.-, 2.3.1.0, 2.3.1.39 | KAL6759079.1 or KAL6745488.1 or KAL6759079.1 or KAL6745488.1 | -
3OAS100: 3-oxoacyl-[acyl-carrier-protein] synthase (n-C10:0) | Malonyl-[acyl-carrier protein] + Octanoyl-ACP (n-C8:0ACP) -> 3-Oxodecanoyl-[acyl-carrier protein] + acyl carrier protein + CO2 | chloroplast | 2.3.1.86 | KAL6746168.1 or KAL6746168.1 or KAL6746168.1 | -
3OAR100: 3-oxoacyl-[acyl-carrier-protein] reductase (n-C10:0) | 3-Oxodecanoyl-[acyl-carrier protein] + H+ + NADPH <-> (R)-3-Hydroxydecanoyl-[acyl-carrier protein] + NADP+ | chloroplast | 1.1.1.100, 2.3.1.-, 2.3.1.85 | KAL6757345.1 or KAL6751250.1 | -
3OAS140: 3-oxoacyl-[acyl-carrier-protein] synthase (n-C14:0) | Dodecanoyl-ACP (n-C12:0ACP) + Malonyl-[acyl-carrier protein] -> 3-Oxotetradecanoyl-[acyl-carrier protein] + acyl carrier protein + CO2 | chloroplast | 2.3.1.86 | KAL6746168.1 or KAL6746168.1 or KAL6746168.1 | -
3OAR140: 3-oxoacyl-[acyl-carrier-protein] reductase (n-C14:0) | 3-Oxotetradecanoyl-[acyl-carrier protein] + H+ + NADPH <-> (R)-3-Hydroxytetradecanoyl-[acyl-carrier protein] + NADP+ | chloroplast | 1.1.1.100, 2.3.1.-, 2.3.1.85 | KAL6757345.1 or KAL6751250.1 | -
3OAS160: 3-oxoacyl-[acyl-carrier-protein] synthase (n-C16:0) | Malonyl-[acyl-carrier protein] + Myristoyl-ACP (n-C14:0ACP) -> 3-Oxohexadecanoyl-[acyl-carrier protein] + acyl carrier protein + CO2 | chloroplast | 2.3.1.86 | KAL6746168.1 or KAL6746168.1 or KAL6746168.1 | -
3OAR160: 3-oxoacyl-[acyl-carrier-protein] reductase (n-C16:0) | 3-Oxohexadecanoyl-[acyl-carrier protein] + H+ + NADPH <-> R-3-hydroxypalmitoyl-[acyl-carrier protein] + NADP+ | chloroplast | 1.1.1.100, 2.3.1.-, 2.3.1.85 | KAL6757345.1 or KAL6751250.1 | -
3OAS180: 3-oxoacyl-[acyl-carrier-protein] synthase (n-C18:0) | Malonyl-[acyl-carrier protein] + Palmitoyl-ACP (n-C16:0ACP) -> 3-Oxooctadecanoyl-[acyl-carrier protein] + acyl carrier protein + CO2 | chloroplast | 2.3.1.41 | KAL6746168.1 or KAL6746168.1 or KAL6746168.1 | -
3OAR180: 3-oxoacyl-[acyl-carrier-protein] reductase (n-C18:0) | 3-Oxooctadecanoyl-[acyl-carrier protein] + H+ + NADPH -> (R)-3-Hydroxyoctadecanoyl-[acyl-carrier protein] + NADP+ | chloroplast | 1.1.1.100 | KAL6757345.1 or KAL6751250.1 | -
3OAS181: 3-oxoacyl-[acyl-carrier-protein] synthase ((11Z)-n-C18:1) | cis-hexadec-9-enoyl-[acyl-carrier protein] ((9Z)-n-C16:1) + Malonyl-[acyl-carrier protein] -> 3-oxo-cis-vacc-11-enoyl-[acyl-carrier protein] + acyl carrier protein + CO2 | chloroplast | 2.3.1.179 | KAL6746168.1 or KAL6746168.1 or KAL6746168.1 | -
3OAR181: 3-oxoacyl-[acyl-carrier-protein] reductase ((11Z)-n-C18:1) | 3-oxo-cis-vacc-11-enoyl-[acyl-carrier protein] + H+ + NADPH -> (R)-3-hydroxy-cis-vacc-11-enoyl-[acyl-carrier protein] + NADP+ | chloroplast | 1.1.1.100 | KAL6757345.1 or KAL6751250.1 | -
3OAS60: 3-oxoacyl-[acyl-carrier-protein] synthase (n-C6:0) | Butyryl-ACP (n-C4:0ACP) + Malonyl-[acyl-carrier protein] -> 3-Oxohexanoyl-[acyl-carrier protein] + acyl carrier protein + CO2 | chloroplast | 2.3.1.86 | KAL6746168.1 or KAL6746168.1 or KAL6746168.1 | -
3OAR60: 3-oxoacyl-[acyl-carrier-protein] reductase (n-C6:0) | 3-Oxohexanoyl-[acyl-carrier protein] + H+ + NADPH <-> (R)-3-Hydroxyhexanoyl-[acyl-carrier protein] + NADP+ | chloroplast | 1.1.1.100, 2.3.1.-, 2.3.1.85 | KAL6757345.1 or KAL6751250.1 | -
3OAS80: 3-oxoacyl-[acyl-carrier-protein] synthase (n-C8:0) | Hexanoyl-ACP (n-C6:0ACP) + Malonyl-[acyl-carrier protein] -> 3-Oxooctanoyl-[acyl-carrier protein] + acyl carrier protein + CO2 | chloroplast | 2.3.1.86 | KAL6746168.1 or KAL6746168.1 or KAL6746168.1 | -
3OAR80: 3-oxoacyl-[acyl-carrier-protein] reductase (n-C8:0) | 3-Oxooctanoyl-[acyl-carrier protein] + H+ + NADPH <-> (R)-3-Hydroxyoctanoyl-[acyl-carrier protein] + NADP+ | chloroplast | 1.1.1.100, 2.3.1.-, 2.3.1.85 | KAL6757345.1 or KAL6751250.1 | -
3OAR40: 3-oxoacyl-[acyl-carrier-protein] reductase (n-C4:0) | Acetoacetyl-ACP + H+ + NADPH <-> (R)-3-Hydroxybutanoyl-[acyl-carrier protein] + NADP+ | chloroplast | 1.1.1.100 | KAL6757345.1 or KAL6751250.1 | -
EAR100y: enoyl-[acyl-carrier-protein] reductase (NADPH) (n-C10:0) | H+ + NADPH + trans-Dec-2-enoyl-[acyl-carrier protein] -> Decanoyl-ACP (n-C10:0ACP) + NADP+ | chloroplast | 2.3.1.86 | - | -
EAR120x: enoyl-[acyl-carrier-protein] reductase (NADH) (n-C12:0) | H+ + NADH + trans-Dodec-2-enoyl-[acyl-carrier protein] -> Dodecanoyl-ACP (n-C12:0ACP) + NAD+ | chloroplast | 2.3.1.- | KAL6752563.1 | -
EAR120y: enoyl-[acyl-carrier-protein] reductase (NADPH) (n-C12:0) | H+ + NADPH + trans-Dodec-2-enoyl-[acyl-carrier protein] -> Dodecanoyl-ACP (n-C12:0ACP) + NADP+ | chloroplast | 2.3.1.86 | - | -
EAR140x: enoyl-[acyl-carrier-protein] reductase (NADH) (n-C14:0) | H+ + NADH + trans-Tetradec-2-enoyl-[acyl-carrier protein] -> Myristoyl-ACP (n-C14:0ACP) + NAD+ | chloroplast | 2.3.1.- | KAL6752563.1 | -
EAR140y: enoyl-[acyl-carrier-protein] reductase (NADPH) (n-C14:0) | H+ + NADPH + trans-Tetradec-2-enoyl-[acyl-carrier protein] -> Myristoyl-ACP (n-C14:0ACP) + NADP+ | chloroplast | 2.3.1.86 | - | -
EAR160x: enoyl-[acyl-carrier-protein] reductase (NADH) (n-C16:0) | H+ + NADH + trans-Hexadec-2-enoyl-[acyl-carrier protein] -> NAD+ + Palmitoyl-ACP (n-C16:0ACP) | chloroplast | 1.3.1.9 | KAL6752563.1 | -
ACP1619ZD9DS: acyl-[acyl-carrier-protein] delta9-desaturase ((9Z)-n-C16:1) | 2 Reduced ferredoxin + 2 H+ + O2 + Palmitoyl-ACP (n-C16:0ACP) -> 2 Oxidized ferredoxin + 2 H2O + cis-hexadec-9-enoyl-[acyl-carrier protein] ((9Z)-n-C16:1) | chloroplast | - | KAL6748787.1 or KAL6752728.1 or KAL6748787.1 or KAL6752728.1 | -
EAR160y: enoyl-[acyl-carrier-protein] reductase (NADPH) (n-C16:0) | H+ + NADPH + trans-Hexadec-2-enoyl-[acyl-carrier protein] -> NADP+ + Palmitoyl-ACP (n-C16:0ACP) | chloroplast | 1.3.1.10 | - | -
EAR180x: enoyl-[acyl-carrier-protein] reductase (NADH) (n-C18:0) | H+ + NADH + trans-octadec-2-enoyl-[acyl-carrier protein] -> NAD+ + Octadecanoyl-ACP (n-C18:0ACP) | chloroplast | 1.3.1.9 | KAL6752563.1 | -
ACP1819ZD9DS: stearoyl-[acyl-carrier-protein] delta9-desaturase ((9Z)-n-C18:1) | 2 Reduced ferredoxin + 2 H+ + O2 + Octadecanoyl-ACP (n-C18:0ACP) -> 2 Oxidized ferredoxin + 2 H2O + cis-octadec-9-enoyl-[acyl-carrier protein] ((9Z)-n-C18:1) | chloroplast | - | KAL6748787.1 or KAL6752728.1 or KAL6748787.1 or KAL6752728.1 | -
EAR181x: enoyl-[acyl-carrier-protein] reductase (NADH) ((11Z)-n-C18:1) | H+ + NADH + trans-3-cis-11-vacceoyl-[acyl-carrier protein] -> NAD+ + cis-octadec-11-enoyl-[acyl-carrier protein] ((11Z)-n-C18:1) | chloroplast | 1.3.1.9 | KAL6752563.1 | -
EAR181y: enoyl-[acyl-carrier-protein] reductase (NADPH) ((11Z)-n-C18:1) | H+ + NADPH + trans-3-cis-11-vacceoyl-[acyl-carrier protein] -> NADP+ + cis-octadec-11-enoyl-[acyl-carrier protein] ((11Z)-n-C18:1) | chloroplast | 1.3.1.10 | - | -
EAR40x: enoyl-[acyl-carrier-protein] reductase (NADH) (n-C4:0) | But-2-enoyl-[acyl-carrier protein] + H+ + NADH -> Butyryl-ACP (n-C4:0ACP) + NAD+ | chloroplast | 2.3.1.- | KAL6752563.1 | -
EAR40y: enoyl-[acyl-carrier-protein] reductase (NADPH) (n-C4:0) | But-2-enoyl-[acyl-carrier protein] + H+ + NADPH -> Butyryl-ACP (n-C4:0ACP) + NADP+ | chloroplast | 2.3.1.86 | - | -
EAR60x: enoyl-[acyl-carrier-protein] reductase (NADH) (n-C6:0) | H+ + NADH + trans-Hex-2-enoyl-[acyl-carrier protein] -> Hexanoyl-ACP (n-C6:0ACP) + NAD+ | chloroplast | 2.3.1.- | KAL6752563.1 | -
EAR60y: enoyl-[acyl-carrier-protein] reductase (NADPH) (n-C6:0) | H+ + NADPH + trans-Hex-2-enoyl-[acyl-carrier protein] -> Hexanoyl-ACP (n-C6:0ACP) + NADP+ | chloroplast | 2.3.1.86 | - | -
EAR80x: enoyl-[acyl-carrier-protein] reductase (NADH) (n-C8:0) | H+ + NADH + trans-Oct-2-enoyl-[acyl-carrier protein] -> NAD+ + Octanoyl-ACP (n-C8:0ACP) | chloroplast | 2.3.1.- | KAL6752563.1 | -
EAR80y: enoyl-[acyl-carrier-protein] reductase (NADPH) (n-C8:0) | H+ + NADPH + trans-Oct-2-enoyl-[acyl-carrier protein] -> NADP+ + Octanoyl-ACP (n-C8:0ACP) | chloroplast | 2.3.1.86 | - | -
ACCOAC_1: acetyl-CoA carboxylase (biotin-dependent) | Acetyl-CoA + Carboxybiotin-carboxyl-carrier protein <-> Holo-[carboxylase] + Malonyl-CoA | chloroplast | 6.4.1.2 | KAL6756942.1 | -
BTNC: biotin carboxylase | ATP + Holo-[carboxylase] + Bicarbonate -> ADP + Carboxybiotin-carboxyl-carrier protein + Phosphate | chloroplast | 6.3.4.14, 6.4.1.1 | KAL6748521.1 | -

Genes: KAL6757345.1, KAL6751250.1, KAL6746168.1, KAL6756942.1, KAL6763109.1, KAL6748787.1, KAL6752728.1, KAL6748521.1, KAL6752563.1, KAL6759079.1, KAL6745488.1